# Cardiolipin Biosynthesis CL(18:2(9Z,12Z)/14:0/18:4(6Z,9Z,12Z,15Z)/20:5(5Z,8Z,11Z,14Z,17Z)) (SMP0656526)

Organism: Rattus norvegicus
Category: Metabolite Pathway / Metabolic

## Description
Cardiolipin (CL) is an important component of the inner mitochondrial membrane where it constitutes about 20% of the total lipid composition. It is essential for the optimal function of numerous enzymes that are involved in mitochondrial energy metabolism (Wikipedia). Cardiolipin biosynthesis occurs mainly in the mitochondria, but there also exists an alternative synthesis route for CDP-diacylglycerol that takes place in the endoplasmic reticulum. This second route may supplement this pathway. All membrane-localized enzymes are coloured dark green in the image. First, dihydroxyacetone phosphate (or glycerone phosphate) from glycolysis is used by the cytosolic enzyme glycerol-3-phosphate dehydrogenase [NAD(+)] to synthesize sn-glycerol 3-phosphate. Second, the mitochondrial outer membrane enzyme glycerol-3-phosphate acyltransferase esterifies an acyl-group to the sn-1 position of sn-glycerol 3-phosphate to form 1-acyl-sn-glycerol 3-phosphate (lysophosphatidic acid or LPA). Third, the enzyme 1-acyl-sn-glycerol-3-phosphate acyltransferase converts LPA into phosphatidic acid (PA or 1,2-diacyl-sn-glycerol 3-phosphate) by esterifying an acyl-group to the sn-2 position of the glycerol backbone. PA is then transferred to the inner mitochondrial membrane to continue cardiolipin synthesis. Fourth, magnesium-dependent phosphatidate cytidylyltransferase catalyzes the conversion of PA into CDP-diacylglycerol. Fifth, CDP-diacylglycerol--glycerol-3-phosphate 3-phosphatidyltransferase synthesizes phosphatidylglycerophosphate (PGP). Sixth, phosphatidylglycerophosphatase and protein-tyrosine phosphatase dephosphorylates PGP to form phosphatidylglycerol (PG). Last, cardiolipin synthase catalyzes the synthesis of cardiolipin by transferring a phosphatidyl group from a second CDP-diacylglycerol to PG. It requires a divalent metal cation cofactor.

## References
PMID 15057822, PMID 22673903, PMID 15489334, PMID 15632090